Pentose phosphate pathway in an organism or community that the file does not name
Subsystem of MegaModel for ASV00001;seqs=10697401;samples=1978 from 2 members (ModelSEED/MicrobiomeNotebooks), a genome-scale metabolic model of an organism or community that the file does not name. It holds 17 reactions and 35 genes.
The model file names no subsystems; reactions are grouped by the subsystem or pathway that their identifiers have in BiGG, VMH, KEGG or MetaCyc, so a group may be only a fragment of its pathway.

reaction | equation | compartment | EC | gene rule | PMID
2-dehydro-3-deoxy-D-gluconate-6-phosphate | 2-Dehydro-3-deoxy-D-gluconate 6-phosphate <=> Glyceraldehyde 3-phosphate + Pyruvate | cytosol | 4.1.2.14 | ADH70_RS01075 and ADH70_RS01075 | -
2-Deoxy-D-ribose-5-phosphate acetaldehyde-lyase | 2-deoxy-D-ribose 5-phosphate(2-) <=> Glyceraldehyde 3-phosphate + Acetaldehyde | cytosol | 4.1.2.4 | ADH70_RS22820 | -
Transaldolase | Glyceraldehyde 3-phosphate + Sedoheptulose 7-phosphate <=> D-Erythrose 4-phosphate + D-Fructose 6-phosphate | cytosol | 2.2.1.2 | ADH70_RS15410 | -
Sedoheptulose 1,7-bisphosphate D-glyceraldehyde-3-phosphate-lyase | Sedoheptulose 1,7-bisphosphate <=> Dihydroxyacetone phosphate + D-Erythrose 4-phosphate | cytosol | 4.1.2.13 | ADH70_RS13145 or ADH70_RS08585 or ADH70_RS07690 | -
Transketolase | D-Erythrose 4-phosphate + D-xylulose 5-phosphate(2-) <=> D-Fructose 6-phosphate + Glyceraldehyde 3-phosphate | cytosol | 2.2.1.1 | ADH70_RS15400 or ADH70_RS24040 or ADH70_RS16140 or ADH70_RS10965 or ADH70_RS15115 or ADH70_RS19220 or ADH70_RS19215 or ADH70_RS15405 or ADH70_RS16145 or ADH70_RS15120 or ADH70_RS10970 or ADH70_RS24035 | -
Transketolase | alpha-D-Ribose 5-phosphate + D-xylulose 5-phosphate(2-) <=> Glyceraldehyde 3-phosphate + Sedoheptulose 7-phosphate | cytosol | 2.2.1.1 | ADH70_RS24040 or ADH70_RS15400 or ADH70_RS10965 or ADH70_RS16140 or ADH70_RS19220 or ADH70_RS15115 or ADH70_RS19215 or ADH70_RS15405 or ADH70_RS16145 or ADH70_RS15120 or ADH70_RS10970 or ADH70_RS24035 | -
ATPSedoheptulose 7-phosphate 1-phosphotransferase | Sedoheptulose 7-phosphate + ATP => ADP + H+ + Sedoheptulose 1,7-bisphosphate | cytosol | 2.7.1.11 | ADH70_RS08595 or ADH70_RS01550 or ADH70_RS15435 or ADH70_RS17740 | -
glucose 6-phosphate dehydrogenase | D-Glucose 6-phosphate + NADP+ => 6-phospho-D-glucono-1,5-lactone + H+ + NADPH | cytosol | - | ADH70_RS22545 | -
beta-D-Glucose-6-phosphateNADP+ 1-oxoreductase | beta-D-glucose 6-phosphate + NADP+ <=> 6-phospho-D-glucono-1,5-lactone + H+ + NADPH | cytosol | 1.1.1.49 | ADH70_RS22545 | -
6-Phosphogluconolactonase | 6-phospho-D-glucono-1,5-lactone + H2O => 6-Phospho-D-gluconate + H+ | cytosol | 3.1.1.31 | ADH70_RS22535 or ADH70_RS20665 or ADH70_RS10820 | -
Phosphogluconate Dehydrogenase | 6-Phospho-D-gluconate + NADP+ => D-ribulose 5-phosphate(2-) + CO2 + NADPH | cytosol | 1.1.1.351, 1.1.1.44 | ADH70_RS22540 | -
Ribulose 5-Phosphate 3-Epimerase | D-ribulose 5-phosphate(2-) <=> D-xylulose 5-phosphate(2-) | cytosol | 5.1.3.1 | ADH70_RS00955 or ADH70_RS19230 | -
Ribose-5-Phosphate Isomerase | alpha-D-Ribose 5-phosphate <=> D-ribulose 5-phosphate(2-) | cytosol | 5.3.1.6 | ADH70_RS22525 or ADH70_RS11875 | -
phosphogluconate dehydrogenase, NAD-dependent | 6-Phospho-D-gluconate + NAD+ => CO2 + NADH + D-ribulose 5-phosphate(2-) | cytosol | - | ADH70_RS22540 | -
alpha-D-Glucose 6-phosphate ketol-isomerase | D-Glucose 6-phosphate <=> beta-D-glucose 6-phosphate | cytosol | 5.3.1.9 | ADH70_RS20535 | -
D-Ribulokinase | D-ribulose + ATP => ADP + H+ + D-ribulose 5-phosphate(2-) | cytosol | 2.7.1.47 | ADH70_RS11145 or ADH70_RS11155 | -
2-Deoxy-D-Ribose 1-Phosphate 1, 5-Phosphomutase Ec:5.4.2.7 | 2-Deoxy-D-ribose 1-phosphate <=> 2-deoxy-D-ribose 5-phosphate(2-) | cytosol | 5.4.2.7 | ADH70_RS08535 | -